Pyruvate metabolism in Lacticaseibacillus rhamnosus
Subsystem of Lactobacillus rhamnosus CRL1505 (Tjmoutinho/Lactobacillus), a genome-scale metabolic model of Lacticaseibacillus rhamnosus. It holds 10 reactions and 19 genes.
The model file names no subsystems; reactions are grouped by the subsystem or pathway that their identifiers have in BiGG, VMH, KEGG or MetaCyc, so a group may be only a fragment of its pathway.

1. (R)-Lactate:ferricytochrome-c 2-oxidoreductase (rxn00146_c), EC 1.1.2.4
   2 Cytochrome c3+ + D-Lactate ⇌ Pyruvate + 2 H+ + 2 Cytochrome c2+  (cytosol)
   Genes: 1286405_._4_._peg_._1277 or 1286405_._4_._peg_._2205

2. Pyruvate:oxygen 2-oxidoreductase (phosphorylating) (rxn00152_c), EC 1.2.3.3
   O2 + Phosphate + Pyruvate + H+ → CO2 + H2O2 + Acetylphosphate  (cytosol)
   Genes: 1286405_._4_._peg_._1262 or 1286405_._4_._peg_._953

3. (R)-Lactate:NAD+ oxidoreductase (rxn00500_c), EC 1.1.1.28
   NAD + D-Lactate ⇌ NADH + Pyruvate + H+  (cytosol)
   Genes: (1286405_._4_._peg_._1277 or 1286405_._4_._peg_._2205) or (1286405_._4_._peg_._1277 or 1286405_._4_._peg_._2205)

4. (S)-Lactate:ferricytochrome-c 2-oxidoreductase (rxn00145_c), EC 1.1.2.3
   2 Cytochrome c3+ + L-Lactate ⇌ Pyruvate + 2 H+ + 2 Cytochrome c2+  (cytosol)
   Genes: 1286405_._4_._peg_._1641 or 1286405_._4_._peg_._1716 or 1286405_._4_._peg_._2649 or 1286405_._4_._peg_._447

5. ATP:pyruvate,phosphate phosphotransferase (rxn00151_c), EC 2.7.9.1
   ATP + Phosphate + Pyruvate ⇌ PPi + AMP + Phosphoenolpyruvate + 2 H+  (cytosol)
   Genes: 1286405_._4_._peg_._1461

6. Acetyl-CoA:formate C-acetyltransferase (rxn00157_c), EC 2.3.1.54
   Acetyl-CoA + Formate ⇌ CoA + Pyruvate  (cytosol)
   Genes: (1286405_._4_._peg_._3317 or 1286405_._4_._peg_._562) or 1286405_._4_._peg_._563

7. oxaloacetate carboxy-lyase (pyruvate-forming) (rxn00162_c), EC 1.1.1.38, 1.1.1.40, 4.1.1.112
   Oxaloacetate + H+ → CO2 + Pyruvate  (cytosol)
   Genes: 1286405_._4_._peg_._1031 or 1286405_._4_._peg_._1039 or 1286405_._4_._peg_._1038 or 1286405_._4_._peg_._645

8. (S)-malate:NAD+ oxidoreductase (decarboxylating) (rxn00159_c), EC 1.1.1.38, 1.1.1.39
   NAD + L-Malate → NADH + CO2 + Pyruvate  (cytosol)
   Genes: 1286405_._4_._peg_._2768

9. (S)-Malate:NADP+ oxidoreductase(oxaloacetate-decarboxylating) (rxn00161_c), EC 1.1.1.40
   NADP + L-Malate → NADPH + CO2 + Pyruvate  (cytosol)
   Genes: 1286405_._4_._peg_._1988

10. (S)-lactate acetaldehyde-lyase (formate-forming) (rxn00542_c), EC 4.1.2.36
   L-Lactate ⇌ Formate + Acetaldehyde  (cytosol)
   Genes: 1286405_._4_._peg_._2354